One subsystem of AGORA2 Pseudomonas aeruginosa PA45, a genome-scale metabolic model of Pseudomonas aeruginosa PA45, version 2.01: 21 reactions and 37 genes.
Reactions are grouped by the subsystem they have in other AGORA2 strains.

1. L-Arogenate hydro-lyase, EC 4.2.1.51
   L-Arogenate + H+ -> CO2 + H2O + L-phenylalanine  (cytoplasm)
   Genes: 1295076.3.2763_13_12.peg

2. L-Phenylalanine,tetrahydrobiopterin:oxygen oxidoreductase, EC 1.14.16.1
   O2 + L-phenylalanine + 5,6,7,8-tetrahydrobiopterin -> 6,7-dihydrobiopterin + H2O + L-tyrosine  (cytoplasm)
   Genes: H734_RS18160 or WP_003105977.1

3. Phenylalanine Transaminase, EC 2.6.1.1, 2.6.1.42, 2.6.1.5, 2.6.1.57, 2.6.1.58, 2.6.1.9
   2-Oxoglutarate + L-phenylalanine <-> L-glutamate + keto-phenylpyruvate  (cytoplasm)
   Genes: 1295076.3.1124_21.peg or 1295076.3.1196_21.peg or 1295076.3.2422_16.peg or 1295076.3.2436_17.peg or 1295076.3.3457_21.peg or 1295076.3.3492_21.peg or 1295076.3.3667_21.peg or 1295076.3.4118_20.peg or 1295076.3.728_21.peg

4. Phenylpyruvate:Oxygen Oxidoreductase (Hydroxylating, Decarboxylating), EC 1.13.11.27
   O2 + keto-phenylpyruvate -> 2-Hydroxyphenylacetate + CO2  (cytoplasm)
   Genes: WP_003106569.1 or H734_RS28130 or H734_RS18195 or WP_003162034.1 or H734_RS28130 or WP_003106569.1 or WP_003162034.1 or H734_RS18195

5. L-Phenylalanine, Tetrahydrobiopterin:Oxygen Oxidoreductase (4-Hydroxylating)
   O2 + L-phenylalanine + 5,6,7,8-tetrahydrobiopterin -> 4a-hydroxytetrahydrobiopterin + L-tyrosine  (cytoplasm)
   Genes: WP_003105977.1 or H734_RS18160

6. L-Phenylalanine Carboxy-Lyase, EC 4.1.1.28, 4.1.1.53
   H+ + L-phenylalanine -> CO2 + 2-phenylethanamine  (cytoplasm)
   Genes: H734_RS14805 or WP_003103713.1

7. L-Phenylalanine ammonia-lyase
   L-phenylalanine <-> trans-Cinnamate + Ammonium  (cytoplasm)
   Genes: H734_RS24315 or WP_003114461.1 or H734_RS24340

8. 3-deoxy-D-arabino-heptulosonate 7-phosphate synthetase, EC 4.1.2.15
   D-Erythrose 4-phosphate + H2O + Phosphoenolpyruvate -> 2-Dehydro-3-deoxy-D-arabino-heptonate 7-phosphate + phosphate  (cytoplasm)
   Genes: H734_RS10480 and (H734_RS04120 or H734_RS10995) and unknown gene

9. 3-dehydroquinate synthase, EC 4.2.3.4
   2-Dehydro-3-deoxy-D-arabino-heptonate 7-phosphate -> 3-Dehydroquinate + phosphate  (cytoplasm)
   Genes: H734_RS24045 or WP_003107839.1

10. 3-dehydroquinate dehydratase, irreversible, EC 4.2.1.10
   3-Dehydroquinate -> 3-Dehydroshikimate + H2O  (cytoplasm)
   Genes: H734_RS28150 or H734_RS23055

11. shikimate dehydrogenase, EC 1.1.1.25
   3-Dehydroshikimate + H+ + NADPH <-> NADP+ + Shikimate  (cytoplasm)
   Genes: H734_RS26980 or WP_003111201.1

12. shikimate kinase, EC 2.7.1.71
   ATP + Shikimate -> ADP + H+ + Shikimate 5-phosphate  (cytoplasm)
   Genes: 1295076.3.4822_1.peg

13. 3-phosphoshikimate 1-carboxyvinyltransferase, EC 2.5.1.19
   Phosphoenolpyruvate + Shikimate 5-phosphate <-> 5-O-(1-Carboxyvinyl)-3-phosphoshikimate + phosphate  (cytoplasm)
   Genes: 1295076.3.2435_23.peg

14. chorismate synthase, EC 4.2.3.5
   5-O-(1-Carboxyvinyl)-3-phosphoshikimate -> chorismate + phosphate  (cytoplasm)
   Genes: 1295076.3.755.peg

15. chorismate mutase, EC 5.4.99.5
   chorismate -> Prephenate  (cytoplasm)
   Genes: 1295076.3.2437_10_13.peg

16. L-arogenate:2-oxoglutarate aminotransferase, EC 2.6.1.57
   L-Arogenate + Oxaloacetate <-> L-aspartate + Prephenate  (cytoplasm)
   Genes: 1295076.3.1124_21.peg or 1295076.3.1196_21.peg or 1295076.3.2422_16.peg or 1295076.3.2436_17.peg or 1295076.3.3457_21.peg or 1295076.3.3492_21.peg or 1295076.3.3667_21.peg or 1295076.3.4118_20.peg or 1295076.3.728_21.peg

17. prephenate dehydratase, EC 4.2.1.51
   H+ + Prephenate -> CO2 + H2O + keto-phenylpyruvate  (cytoplasm)
   Genes: 1295076.3.2437_10_13.peg or 1295076.3.2763_13_12.peg

18. 3,4-dihydroxy-L-phenylalanine:oxygen oxidoreductase (deaminating)
   2 L-dopa <-> 2 3-(4-hydroxyphenyl)pyruvate + 2 Ammonium  (cytoplasm)
   Genes: WP_033873249.1

19. 2-hydroxy-6-ketonona-2,4-dienedioic acid hydrolase, EC 3.7.1.-
   H2O + 2-Hydroxy-6-oxonona-2,4-diene-1,9-dioate -> H+ + 2-Oxopent-4-enoate + Succinate  (cytoplasm)
   Genes: H734_RS10785

20. 2-hydroxy-6-ketononotrienedioate hydrolase, EC 3.7.1.14
   H2O + 2-hydroxy-6-ketononatrienedioate -> Fumarate + H+ + 2-Oxopent-4-enoate  (cytoplasm)
   Genes: H734_RS10785

21. Phenylacetaldehyde:NAD+ Oxidoreductase Phenylalanine Metabolism Styrene Degradation, EC 1.2.1.5
   H2O + NAD+ + phenylacetaldehyde -> 2 H+ + NADH + phenylacetate  (cytoplasm)
   Genes: H734_RS16815

Subsystem: Phenylalanine metabolism